Cardiolipin Biosynthesis CL(18:1(9Z)/18:3(9Z,12Z,15Z)/22:0/22:0) (SMP0099490, PW100513)

Organism: Drosophila melanogaster
Category: Metabolic

Summary
Cardiolipin (CL) is an important component of the inner mitochondrial membrane where it constitutes about 20% of the total lipid composition. It is essential for the optimal function of numerous enzymes that are involved in mitochondrial energy metabolism (Wikipedia). Cardiolipin biosynthesis occurs mainly in the mitochondria, but there also exists an alternative synthesis route for CDP-diacylglycerol that takes place in the endoplasmic reticulum. This second route may supplement this pathway. All membrane-localized enzymes are coloured dark green in the image. First, dihydroxyacetone phosphate (or glycerone phosphate) from glycolysis is used by the cytosolic enzyme glycerol-3-phosphate dehydrogenase [NAD(+)] to synthesize sn-glycerol 3-phosphate. Second, the mitochondrial outer membrane enzyme glycerol-3-phosphate acyltransferase esterifies an acyl-group to the sn-1 position of sn-glycerol 3-phosphate to form 1-acyl-sn-glycerol 3-phosphate (lysophosphatidic acid or LPA). Third, the enzyme 1-acyl-sn-glycerol-3-phosphate acyltransferase converts LPA into phosphatidic acid (PA or 1,2-diacyl-sn-glycerol 3-phosphate) by esterifying an acyl-group to the sn-2 position of the glycerol backbone. PA is then transferred to the inner mitochondrial membrane to continue cardiolipin synthesis. Fourth, magnesium-dependent phosphatidate cytidylyltransferase catalyzes the conversion of PA into CDP-diacylglycerol. Fifth, CDP-diacylglycerol--glycerol-3-phosphate 3-phosphatidyltransferase synthesizes phosphatidylglycerophosphate (PGP). Sixth, phosphatidylglycerophosphatase and protein-tyrosine phosphatase dephosphorylates PGP to form phosphatidylglycerol (PG). Last, cardiolipin synthase catalyzes the synthesis of cardiolipin by transferring a phosphatidyl group from a second CDP-diacylglycerol to PG. It requires a divalent metal cation cofactor.

Steps
1. NADH + Dihydroxyacetone phosphate + Hydrogen Ion => NAD + Glycerol 3-phosphate; enzyme: Glycerol-3-phosphate dehydrogenase [NAD(+)], cytoplasmic (Gpdh)
2. Oleoyl-CoA + Glycerol 3-phosphate => Coenzyme A + LPA(18:1(9Z)/0:0); enzyme: BcDNA.GH07066 (mino)
3. LPA(18:1(9Z)/0:0) + alpha-Linolenoyl-CoA => Coenzyme A + PA(18:1(9Z)/18:3(9Z,12Z,15Z)); enzyme: 1-acyl-sn-glycerol-3-phosphate acyltransferase (Agpat1)
4. Transport: PA(18:1(9Z)/18:3(9Z,12Z,15Z)) [Mitochondrial Outer Membrane] => PA(18:1(9Z)/18:3(9Z,12Z,15Z)) [Mitochondrial Inner Membrane]
5. Cytidine triphosphate + PA(18:1(9Z)/18:3(9Z,12Z,15Z)) => CDP-DG(18:1(9Z)/18:3(9Z,12Z,15Z)) + Pyrophosphate; enzyme: Phosphatidate cytidylyltransferase (CdsA-RA); EC 2.7.7.41
6. CDP-DG(18:1(9Z)/18:3(9Z,12Z,15Z)) + Glycerol 3-phosphate => Cytidine monophosphate + PGP(18:1(9Z)/18:3(9Z,12Z,15Z)); enzyme: CDP-diacylglycerol--glycerol-3-phosphate 3-phosphatidyltransferase (PL D); EC 2.7.8.5
7. Water + PGP(18:1(9Z)/18:3(9Z,12Z,15Z)) => PG(18:1(9Z)/18:3(9Z,12Z,15Z)) + Phosphate; enzyme: Phosphatidylglycerophosphatase and protein-tyrosine phosphatase 1 (PTPMT1)
8. PG(18:1(9Z)/18:3(9Z,12Z,15Z)) + CDP-DG(22:0/22:0) => Cytidine monophosphate + CL(18:1(9Z)/18:3(9Z,12Z,15Z)/22:0/22:0); enzyme: Probable cardiolipin synthase (CMP-forming) (CLS)

Linked pathways
Glycolysis via Dihydroxyacetone phosphate

Proteins
Phosphatidate cytidylyltransferase (CdsA-RA, B6IDT4); BcDNA.GH07066 (mino, Q9Y137); 1-acyl-sn-glycerol-3-phosphate acyltransferase (Agpat1, Q9VYJ4); Glycerol-3-phosphate dehydrogenase [NAD(+)], cytoplasmic (Gpdh, Q9VML0); CDP-diacylglycerol--glycerol-3-phosphate 3-phosphatidyltransferase (PL D, Q9VE36); Phosphatidylglycerophosphatase and protein-tyrosine phosphatase 1 (PTPMT1, Q9VCI6); Probable cardiolipin synthase (CMP-forming) (CLS, Q9VBN4)

Metabolites
CDP-DG(18:1(9Z)/18:3(9Z,12Z,15Z)); CDP-DG(22:0/22:0); CL(18:1(9Z)/18:3(9Z,12Z,15Z)/22:0/22:0); Coenzyme A; Cytidine monophosphate; Cytidine triphosphate; Dihydroxyacetone phosphate; Glycerol 3-phosphate; Hydrogen Ion; LPA(18:1(9Z)/0:0); NAD; NADH; Oleoyl-CoA; PA(18:1(9Z)/18:3(9Z,12Z,15Z)); PG(18:1(9Z)/18:3(9Z,12Z,15Z)); PGP(18:1(9Z)/18:3(9Z,12Z,15Z)); Phosphate; Pyrophosphate; Water; alpha-Linolenoyl-CoA